Caprolactam degradation in Yersinia pestis A1122
Subsystem of Path2Models BMID000000140738, a genome-scale metabolic model of Yersinia pestis A1122. It holds 2 reactions and 2 genes.
The model assigns no subsystems; reactions are grouped by the KEGG pathway of their KEGG reaction, so a group may be only a fragment of its pathway. Arrows are two-way because the pipeline did not curate directions.

- H(+) + NADH(2-) + 3-oxoadipyl-CoA(5-) ⇌ 3-hydroxyadipyl-CoA + NAD(+) in the intracellular. (S)-3-hydroxyacyl-CoA:NAD+ oxidoreductase (EC 1.1.1.157, 1.1.1.35), encoded by A1122_07015 or A1122_12310.
- H2O + 2,3-didehydroadipoyl-CoA ⇌ 3-hydroxyadipyl-CoA in the intracellular. (3S)-3-hydroxyacyl-CoA hydro-lyase (EC 4.2.1.17), encoded by A1122_07015 or A1122_12310.

Genes: A1122_07015, A1122_12310